# beta-Alanine Metabolism (SMP0451478)

Organism: Brevundimonas bacteroides DSM 4726
Category: Metabolite Pathway / Metabolic
Propagated by homology from SMP0000915

## Summary
Beta-Alanine metabolism starts as a product of aspartate metabolism. Aspartate is decarboxylated by aspartate 1-decarboxylase, releasing carbon dioxide and beta-alanine. Beta-Alanine is then metabolized through a pantothenate synthease resulting in pantothenic acid. Pantothenic acid then undergoes phosphorylation through an ATP-driven pantothenate kinase, resulting in D-4-phosphopantothenate. Pantothenate, vitamin B5, is a precursor for synthesis of 4'-phosphopantetheine moiety of coenzyme A and acyl carrier protein. Plants and microorganisms can synthesize pantothenate de novo, but animals must obtain it from diet. Enzymes of beta-alanine metabolism are targets for anti-microbial drugs.